Gut microbiome atlas model msp_1365: Thiamine metabolism
Organism: Megasphaera sp. UBA1696 (metagenomic species pangenome msp_1365)
7 reactions.
The model file names no subsystems; reactions are grouped by the subsystem or pathway that their identifiers have in BiGG, VMH, KEGG or MetaCyc, so a group may be only a fragment of its pathway.

reaction | equation | compartment | EC | gene rule | PMID
ATP:4-methyl-5-(2-hydroxyethyl)-thiazole 2-phosphotransferase | ATP + 4-Methyl-5--2-hydroxyethyl-thiazole → ADP + 4-Methyl-5--2-phosphoethyl-thiazole | cytosol | 2.7.1.50 | - | -
2-Methyl-4-amino-5-hydroxymethylpyrimidine-diphosphate:4-methyl-5- | H+ + 4-Methyl-5--2-phosphoethyl-thiazole + 4-Amino-2-methyl-5-diphosphomethylpyrimidine ⇌ PPi + Thiamine phosphate | cytosol | 2.5.1.3 | - | -
ATP:thiamin-phosphate phosphotransferase | ATP + Thiamine phosphate ⇌ ADP + TPP | cytosol | 2.7.4.16 | - | -
Thiamin diphosphate phosphohydrolase | H2O + TPP → Phosphate + H+ + Thiamine phosphate | cytosol | 3.6.1.15 | - | -
thiamin phosphatase, extracellular | H2O + Thiamine phosphate → Phosphate + H+ + Thiamin | cytosol | 3.1.3.-, 3.1.3.2 | - | -
ATP:4-amino-2-methyl-5-phosphomethylpyrimidine phosphotransferase | ATP + 4-Amino-5-phosphomethyl-2-methylpyrimidine ⇌ ADP + 4-Amino-2-methyl-5-diphosphomethylpyrimidine | cytosol | 2.7.4.7 | - | -
L-cysteine:[ThiI] sulfurtransferase | L-Cysteine + C15811 ⇌ L-Alanine + C15812 | cytosol | 2.8.1.7 | - | -